One subsystem of AGORA2 Staphylococcus aureus subsp aureus 68 397, a genome-scale metabolic model of Staphylococcus aureus subsp aureus 68 397, version 2.01: 7 reactions and 7 genes.

1. 4-hydroxy-tetrahydrodipicolinate synthase
   L-Aspartate 4-semialdehyde + Pyruvate <=> 4-hydroxy-tetrahydrodipicolinate + H2O + H+  (cytosol)
   Genes: 585146.3.1590.peg

2. 4-hydroxy-tetrahydrodipicolinate reductase
   4-hydroxy-tetrahydrodipicolinate + H+ + NADH <=> H2O + NAD+ + 2,3,4,5-Tetrahydrodipicolinate  (cytosol)
   Genes: 585146.3.1591.peg

3. L,L-diaminopimelate aminotransferase (irreversible)
   L-glutamate + H2O + H+ + 2,3,4,5-Tetrahydrodipicolinate => LL-2,6-Diaminoheptanedioate + 2-Oxoglutarate  (cytosol)
   Genes: 585146.3.1592.peg

4. diaminopimelate epimerase, EC 5.1.1.7
   LL-2,6-Diaminoheptanedioate <=> meso-2,6-Diaminoheptanedioate  (cytosol)
   Genes: SACG_RS13285
   MetaNetX MNXR1432

5. diaminopimelate decarboxylase, EC 4.1.1.20
   meso-2,6-Diaminoheptanedioate + H+ => CO2 + L-lysine  (cytosol)
   Genes: 585146.3.2211_21.peg
   MetaNetX MNXR1430

6. Acetyl-L,L-diaminopimelate aminotransferase, EC 2.6.1.-
   2-Oxoglutarate + N6-Acetyl-LL-2,6-diaminoheptanedioate <=> N Acetyl L 2 amino 6 oxopimelate + L-glutamate  (cytosol)
   Genes: 585146.3.1593.peg
   MetaNetX MNXR36038

7. N-acetyl-L,L-diaminopimelate deacetylase irreversible
   H2O + N6-Acetyl-LL-2,6-diaminoheptanedioate => LL-2,6-Diaminoheptanedioate + Acetate  (cytosol)
   Genes: 585146.3.1594_18.peg

Genes: 585146.3.1592.peg, 585146.3.1591.peg, 585146.3.1590.peg, 585146.3.1593.peg, 585146.3.1594_18.peg, 585146.3.2211_21.peg, SACG_RS13285

Subsystem: Lysine metabolism